Purine synthesis in Enterococcus faecium UAA945
Subsystem of AGORA2 Enterococcus faecium UAA945, a genome-scale metabolic model of Enterococcus faecium UAA945, version 2.01. It holds 11 reactions and 12 genes.

1. adenylsuccinate lyase, EC 4.3.2.2
   N6-(1,2-Dicarboxyethyl)-AMP <=> AMP + Fumarate  (cytosol)
   Genes: SSQ_RS13880

2. adenylosuccinate lyase, EC 4.3.2.2
   (S)-2-[5-Amino-1-(5-phospho-D-ribosyl)imidazole-4-carboxamido]succinate <=> 5-Amino-1-(5-Phospho-D-ribosyl)imidazole-4-carboxamide + Fumarate  (cytosol)
   Genes: SSQ_RS13880

3. Phosphoribosylaminoimidazolecarboxamide Formyltransferase, EC 2.1.2.3
   10-Formyltetrahydrofolate + 5-Amino-1-(5-Phospho-D-ribosyl)imidazole-4-carboxamide <=> 5-Formamido-1-(5-phospho-D-ribosyl)imidazole-4-carboxamide + 5,6,7,8-Tetrahydrofolate  (cytosol)
   Genes: 1157488.3.2241_12.peg

4. IMP Cyclohydrolase, EC 2.1.2.3, 3.5.4.10
   H2O + IMP <=> 5-Formamido-1-(5-phospho-D-ribosyl)imidazole-4-carboxamide  (cytosol)
   Genes: 1157488.3.2241_12.peg

5. Glutamine Phosphoribosyldiphosphate Amidotransferase, EC 2.4.2.14
   L-glutamine + H2O + 5-Phospho-alpha-D-ribose 1-diphosphate => L-glutamate + Diphosphate + 5-Phospho-beta-D-ribosylamine  (cytosol)
   Genes: 1157488.3.2244.peg

6. phosphoribosylglycinamide synthetase, EC 6.3.4.13
   ATP + Glycine + 5-Phospho-beta-D-ribosylamine => ADP + N1-(5-Phospho-D-ribosyl)glycinamide + H+ + phosphate  (cytosol)
   Genes: 1157488.3.2240.peg

7. phosphoribosylglycinamide formyltransferase, irreversible, EC 2.1.2.2
   10-Formyltetrahydrofolate + N1-(5-Phospho-D-ribosyl)glycinamide => N2-Formyl-N1-(5-phospho-D-ribosyl)glycinamide + H+ + 5,6,7,8-Tetrahydrofolate  (cytosol)
   Genes: 1157488.3.2242_3.peg

8. Phosphoribosylformylglycinamidine Synthase, EC 6.3.5.3
   ATP + N2-Formyl-N1-(5-phospho-D-ribosyl)glycinamide + L-glutamine + H2O => ADP + 2-(Formamido)-N1-(5-phospho-D-ribosyl)acetamidine + L-glutamate + H+ + phosphate  (cytosol)
   Genes: 1157488.3.2245_5.peg or 1157488.3.2246_6.peg or 1157488.3.2247_7.peg

9. phosphoribosylaminoimidazole synthase, EC 6.3.3.1
   ATP + 2-(Formamido)-N1-(5-phospho-D-ribosyl)acetamidine => ADP + 5-amino-1-(5-phospho-D-ribosyl)imidazole + 2 H+ + phosphate  (cytosol)
   Genes: 1157488.3.2243_8.peg

10. Phosphoribosylaminoimidazole carboxylase, EC 4.1.1.21
   5-amino-1-(5-phospho-D-ribosyl)imidazole + ATP + Bicarbonate => 5-amino-1-(5-phospho-D-ribosyl)imidazole-4-carboxylate + ADP + H+ + phosphate  (cytosol)
   Genes: 1157488.3.2251_9.peg or 1157488.3.2252_22.peg

11. phosphoribosylaminoimidazolesuccinocarboxamide synthase, EC 6.3.2.6
   5-amino-1-(5-phospho-D-ribosyl)imidazole-4-carboxylate + L-aspartate + ATP => (S)-2-[5-Amino-1-(5-phospho-D-ribosyl)imidazole-4-carboxamido]succinate + ADP + H+ + phosphate  (cytosol)
   Genes: 1157488.3.2248_10.peg

Genes: SSQ_RS13880, 1157488.3.2241_12.peg, 1157488.3.2251_9.peg, 1157488.3.2252_22.peg, 1157488.3.2242_3.peg, 1157488.3.2244.peg, 1157488.3.2240.peg, 1157488.3.2243_8.peg, 1157488.3.2248_10.peg, 1157488.3.2245_5.peg, 1157488.3.2246_6.peg, 1157488.3.2247_7.peg